Amino acid metabolism: Valine, Leucine and Isoleucine biosynthesis in an organism or community that the file does not name
Subsystem of SRR9206215.asm1 (Gibbons-Lab/2021_microbiome_course_data), a genome-scale metabolic model of an organism or community that the file does not name. It holds 3 reactions and 3 genes.
The model file names no subsystems; reactions are grouped by the subsystem or pathway that their identifiers have in BiGG, VMH, KEGG or MetaCyc, so a group may be only a fragment of its pathway.

reaction | equation | compartment | EC | gene rule | PMID
Acetolactate synthase (step 2) | 2-(alpha-Hydroxyethyl)thiamine diphosphate + Pyruvate -> (S)-2-Acetolactate + Thiamine diphosphate | cytosol | - | k141_19_79 or k141_54_53 | -
Ketol-acid reductoisomerase | (S)-2-Aceto-2-hydroxybutanoate -> (R)-3-Hydroxy-3-methyl-2-oxopentanoate | cytosol | - | k141_19_82 | -
Ketol-acid reductoisomerase, (R)-2,3-Dihydroxy-3-methylpentanoate forming | (R)-3-Hydroxy-3-methyl-2-oxopentanoate + H+ + NADPH -> (R)-2,3-Dihydroxy-3-methylpentanoate + NADP+ | cytosol | - | k141_19_82 | -

Genes: k141_19_79, k141_54_53, k141_19_82